Pathway: Novobiocin biosynthesis - Brucella sp. 09RB8471
KEGG pathway brj00401
Organism: Brucella sp. 09RB8471 (Prokaryotes > Bacteria > Alphaproteobacteria > Brucella)
Projected from a reference pathway through KEGG orthologs, so not all of it need apply to this organism.
Class: Metabolism > Biosynthesis of other secondary metabolites

## Reactions
- L-Tyrosine <=> 3-(4-Hydroxyphenyl)pyruvate. L-Tyrosine + 2-Oxoglutarate <=> 3-(4-Hydroxyphenyl)pyruvate + L-Glutamate (R00734, EC 2.6.1.1, 2.6.1.9). Catalysed by aspartate aminotransferase: BKD03_14340; histidinol-phosphate aminotransferase: BKD03_07680, BKD03_11835.
